# Cardiolipin Biosynthesis CL(18:4(6Z,9Z,12Z,15Z)/20:5(5Z,8Z,11Z,14Z,17Z)/14:0/14:0) (SMP0220244)

Organism: Homo sapiens
Category: Metabolic

## Summary
Cardiolipin (CL) is an important component of the inner mitochondrial membrane where it constitutes about 20% of the total lipid composition. It is essential for the optimal function of numerous enzymes that are involved in mitochondrial energy metabolism (Wikipedia). Cardiolipin biosynthesis occurs mainly in the mitochondria, but there also exists an alternative synthesis route for CDP-diacylglycerol that takes place in the endoplasmic reticulum. This second route may supplement this pathway. All membrane-localized enzymes are coloured dark green in the image. First, dihydroxyacetone phosphate (or glycerone phosphate) from glycolysis is used by the cytosolic enzyme glycerol-3-phosphate dehydrogenase [NAD(+)] to synthesize sn-glycerol 3-phosphate. Second, the mitochondrial outer membrane enzyme glycerol-3-phosphate acyltransferase esterifies an acyl-group to the sn-1 position of sn-glycerol 3-phosphate to form 1-acyl-sn-glycerol 3-phosphate (lysophosphatidic acid or LPA). Third, the enzyme 1-acyl-sn-glycerol-3-phosphate acyltransferase converts LPA into phosphatidic acid (PA or 1,2-diacyl-sn-glycerol 3-phosphate) by esterifying an acyl-group to the sn-2 position of the glycerol backbone. PA is then transferred to the inner mitochondrial membrane to continue cardiolipin synthesis. Fourth, magnesium-dependent phosphatidate cytidylyltransferase catalyzes the conversion of PA into CDP-diacylglycerol. Fifth, CDP-diacylglycerol--glycerol-3-phosphate 3-phosphatidyltransferase synthesizes phosphatidylglycerophosphate (PGP). Sixth, phosphatidylglycerophosphatase and protein-tyrosine phosphatase dephosphorylates PGP to form phosphatidylglycerol (PG). Last, cardiolipin synthase catalyzes the synthesis of cardiolipin by transferring a phosphatidyl group from a second CDP-diacylglycerol to PG. It requires a divalent metal cation cofactor.

## Reactions among these elements
1. Dihydroxyacetone phosphate + NADH => Glycerol 3-phosphate + NAD; catalysed by Glycerol-3-phosphate dehydrogenase [NAD(+)], cytoplasmic (GPD1)
2. Stearidonoyl-CoA + Glycerol 3-phosphate => Coenzyme A + LysoPA(18:4(6Z,9Z,12Z,15Z)/0:0); catalysed by Glycerol-3-phosphate acyltransferase (GPAM)
3. LysoPA(18:4(6Z,9Z,12Z,15Z)/0:0) + Eicosapentaenoyl-CoA => Coenzyme A + PA(18:4(6Z,9Z,12Z,15Z)/20:5(5Z,8Z,11Z,14Z,17Z)); catalysed by 1-Acyl-sn-glycerol-3-phosphate acyltransferase epsilon

## Proteins
Glycerol-3-phosphate dehydrogenase [NAD(+)], cytoplasmic (GPD1, P21695); 1-Acyl-sn-glycerol-3-phosphate acyltransferase epsilon (AGPAT5, Q9NUQ2); Phosphatidate cytidylyltransferase 2 (CDS2, O95674); CDP-diacylglycerol--glycerol-3-phosphate 3-phosphatidyltransferase, mitochondrial (PGS1, Q32NB8); Phosphatidylglycerophosphatase and protein-tyrosine phosphatase 1 (PTPMT1, Q8WUK0); Cardiolipin synthase (CRLS1, Q9UJA2); Glycerol-3-phosphate acyltransferase

## Genes in the diagram
GPAM

## Metabolites
CDP-DG(14:0/14:0); Coenzyme A; Cytidine monophosphate; Cytidine triphosphate; Dihydroxyacetone phosphate; Eicosapentaenoyl-CoA; Glycerol 3-phosphate; Hydrogen Ion; LysoPA(18:4(6Z,9Z,12Z,15Z)/0:0); NAD; NADH; PA(18:4(6Z,9Z,12Z,15Z)/20:5(5Z,8Z,11Z,14Z,17Z)); PG(16:0/16:0); Phosphate; Pyrophosphate; Stearidonoyl-CoA; Water

## References
PMID 16678169, PMID 21173190, PMID 22409430, PMID 16460752, PMID 24549054, PMID 7772607, PMID 14702039, PMID 17974005